Histidine metabolism - Endosymbiont of Bathymodiolus septemdierum
KEGG pathway ebh00340
Organism: Endosymbiont of Bathymodiolus septemdierum (Prokaryotes > Bacteria > other Gammaproteobacteria > unclassified Gammaproteobacteria)
The steps and any description are KEGG's general ones. This genome's genes are matched to them by orthology.
Class: Metabolism > Amino acid metabolism

Histidine biosynthesis, PRPP => histidine (module M00026, complete in this genome)
1) 5-Phospho-alpha-D-ribose 1-diphosphate <=> 1-(5-Phospho-D-ribosyl)-ATP. 1-(5-Phospho-D-ribosyl)-ATP + Diphosphate <=> ATP + 5-Phospho-alpha-D-ribose 1-diphosphate (R01071, EC 2.4.2.17). Catalysed by ATP phosphoribosyltransferase: hisG (BSEPE_0808); ATP phosphoribosyltransferase regulatory subunit: hisZ (BSEPE_0742).
2) 1-(5-Phospho-D-ribosyl)-ATP => Phosphoribosyl-AMP. 1-(5-Phospho-D-ribosyl)-ATP + H2O <=> Phosphoribosyl-AMP + Diphosphate (R04035, EC 3.6.1.31). Catalysed by phosphoribosyl-ATP pyrophosphohydrolase: hisE (BSEPE_0410).
3) Phosphoribosyl-AMP => 5-(5-Phospho-D-ribosylaminoformimino)-1-(5-phosphoribosyl)-imidazole-4-carboxamide. Phosphoribosyl-AMP + H2O <=> 5-(5-Phospho-D-ribosylaminoformimino)-1-(5-phosphoribosyl)-imidazole-4-carboxamide (R04037, EC 3.5.4.19). Catalysed by phosphoribosyl-AMP cyclohydrolase: hisI (BSEPE_0411).
4) 5-(5-Phospho-D-ribosylaminoformimino)-1-(5-phosphoribosyl)-imidazole-4-carboxamide <=> N-(5'-Phospho-D-1'-ribulosylformimino)-5-amino-1-(5''-phospho-D-ribosyl)-4-imidazolecarboxamide (R04640, EC 5.3.1.16). Catalysed by phosphoribosylformimino-5-aminoimidazole carboxamide ribotide isomerase: hisA (BSEPE_1444).
5) N-(5'-Phospho-D-1'-ribulosylformimino)-5-amino-1-(5''-phospho-D-ribosyl)-4-imidazolecarboxamide => D-erythro-1-(Imidazol-4-yl)glycerol 3-phosphate. N-(5'-Phospho-D-1'-ribulosylformimino)-5-amino-1-(5''-phospho-D-ribosyl)-4-imidazolecarboxamide + L-Glutamine <=> D-erythro-1-(Imidazol-4-yl)glycerol 3-phosphate + 1-(5'-Phosphoribosyl)-5-amino-4-imidazolecarboxamide + L-Glutamate (R04558, EC 4.3.2.10). Catalysed by imidazole glycerol-phosphate synthase subunit HisF: hisF (BSEPE_0037); imidazole glycerol-phosphate synthase subunit HisH: hisH (BSEPE_0185).
6) D-erythro-1-(Imidazol-4-yl)glycerol 3-phosphate => 3-(Imidazol-4-yl)-2-oxopropyl phosphate. D-erythro-1-(Imidazol-4-yl)glycerol 3-phosphate <=> 3-(Imidazol-4-yl)-2-oxopropyl phosphate + H2O (R03457, EC 4.2.1.19). Catalysed by imidazoleglycerol-phosphate dehydratase: hisB (BSEPE_0184).
7) 3-(Imidazol-4-yl)-2-oxopropyl phosphate <=> L-Histidinol phosphate. L-Histidinol phosphate + 2-Oxoglutarate <=> 3-(Imidazol-4-yl)-2-oxopropyl phosphate + L-Glutamate (R03243, EC 2.6.1.9). Catalysed by histidinol-phosphate aminotransferase: BSEPE_0177, BSEPE_0771.
8) L-Histidinol phosphate => L-Histidinol. Reaction R03013. No gene is listed for this step.
9) L-Histidinol => L-Histidinal. L-Histidinol + NAD+ <=> L-Histidinal + NADH + H+ (R03012, EC 1.1.1.23). Catalysed by histidinol dehydrogenase: hisD (BSEPE_0807).
10) L-Histidinal => L-Histidine. L-Histidinal + H2O + NAD+ <=> L-Histidine + NADH + H+ (R01163, EC 1.1.1.23). Catalysed by histidinol dehydrogenase: hisD.

Further reactions
- L-Glutamate + L-Cysteine => gamma-L-Glutamyl-L-cysteine. ATP + L-Glutamate + L-Cysteine <=> ADP + Orthophosphate + gamma-L-Glutamyl-L-cysteine (R00894, EC 6.3.2.2). Catalysed by glutamate---cysteine ligase: gshA (BSEPE_1402).

Modules complete in this genome
- Histidine biosynthesis, PRPP => histidine (M00026)
